Path2Models BMID000000140787: Glycolysis / Gluconeogenesis
Organism: Dyadobacter fermentans (strain ATCC 700827 / DSM 18053 / NS114)
37 reactions and 61 genes.
The model assigns no subsystems; reactions are grouped by the KEGG pathway of their KEGG reaction, so a group may be only a fragment of its pathway. Arrows are two-way because the pipeline did not curate directions.

reaction | equation | compartment | EC | gene rule | PMID
MNXR2184_i: D-fructose-1,6-bisphosphate D-glyceraldehyde-3-phosphate-lyase (glycerone-phosphate-forming) | D-fructofuranose 1,6-bisphosphate(4-) ⇌ D-glyceraldehyde 3-phosphate + glycerone phosphate | intracellular | 4.1.2.13 | Dfer_2688 or Dfer_5696 or MetaCyc_GI24_1711_MONOMER or MetaCyc_GI24_2695_MONOMER or MetaCyc_GI24_5748_MONOMER | -
MNXR2549_i: D-glyceraldehyde-3-phosphate:NAD+ oxidoreductase (phosphorylating) | H(+) + NADH(2-) + 3-phosphonato-D-glyceroyl phosphate(4-) ⇌ D-glyceraldehyde 3-phosphate + NAD(+) + phosphate | intracellular | 1.2.1.12, 1.2.1.13, 1.2.1.59 | Dfer_1046 or MetaCyc_GI24_1051_MONOMER | -
MNXR5115_i: D-glyceraldehyde-3-phosphate aldose-ketose-isomerase | glycerone phosphate ⇌ D-glyceraldehyde 3-phosphate | intracellular | 5.3.1.1 | Dfer_3869 or MetaCyc_GI24_3899_MONOMER | -
MNXR2550_i: D-glyceraldehyde-3-phosphate:NADP+ oxidoreductase (phosphorylating) | H(+) + 3-phosphonato-D-glyceroyl phosphate(4-) + NADPH ⇌ NADP(+) + D-glyceraldehyde 3-phosphate + phosphate | intracellular | 1.2.1.13, 1.2.1.59 | Dfer_1046 | -
MNXR658_i: Acetaldehyde:NADP+ oxidoreductase | H2O + NADP(+) + acetaldehyde ⇌ 2 H(+) + acetate + NADPH | intracellular | 1.2.1.3, 1.2.1.4, 1.2.1.5 | Dfer_0072 or Dfer_5034 | -
MNXR657_i: Acetaldehyde:NAD+ oxidoreductase | H2O + acetaldehyde + NAD(+) ⇌ 2 H(+) + NADH(2-) + acetate | intracellular | 1.17.1.4, 1.2.1.18, 1.2.1.19, 1.2.1.21, 1.2.1.22, 1.2.1.24, 1.2.1.28, 1.2.1.3, 1.2.1.31, 1.2.1.32, 1.2.1.36, 1.2.1.39, 1.2.1.41, 1.2.1.46, 1.2.1.47, 1.2.1.48, 1.2.1.5, 1.2.1.69, 1.2.1.8, 1.5.1.12 | Dfer_0072 or Dfer_5034 or MetaCyc_GI24_73_MONOMER or MetaCyc_GI24_2508_MONOMER or MetaCyc_GI24_2523_MONOMER or MetaCyc_GI24_4311_MONOMER or MetaCyc_GI24_4714_MONOMER or MetaCyc_GI24_5076_MONOMER | -
MNXR453_i: Acetate:CoA ligase (AMP-forming) | diphosphate(3-) + AMP + acetyl-CoA(4-) ⇌ CoA + acetate + ATP | intracellular | 6.2.1.1 | Dfer_4994 or MetaCyc_GI24_5036_MONOMER | -
MNXR9724_i: Acetate:CoA ligase (ADP-forming) | CoA + acetate + ATP ⇌ acetyl-CoA(4-) + ADP + phosphate | intracellular | 6.2.1.13 | Dfer_4994 | -
MNXR15075_i: acetyl-CoA:enzyme N6-(dihydrolipoyl)lysine S-acetyltransferase | dihydrolipoylprotein + acetyl-CoA(4-) ⇌ CoA + [Dihydrolipoyllysine-residue acetyltransferase] S-acetyldihydrolipoyllysine | intracellular | 2.3.1.12 | Dfer_5625 or Dfer_3509 or Dfer_3887 or Dfer_3995 | -
MNXR59470_i: R03270 | H(+) + [Dihydrolipoyllysine-residue acetyltransferase] S-acetyldihydrolipoyllysine + Thiamine diphosphate ⇌ 2-Hydroxyethyl-ThPP + Enzyme N6-(lipoyl)lysine | intracellular | 1.2.4.1 | Dfer_3509 or Dfer_3887 or Dfer_3995 or Dfer_5625 | -
MNXR59103_i: pyruvate:thiamin diphosphate acetaldehydetransferase (decarboxylating) | H(+) + H(+) + pyruvate + Thiamine diphosphate ⇌ CO(2) + 2-Hydroxyethyl-ThPP | intracellular | 1.2.4.1, 2.2.1.6, 4.1.1.1 | Dfer_3509 or Dfer_3887 or Dfer_3680 or Dfer_3681 or Dfer_3995 or Dfer_5625 or MetaCyc_GI24_3917_MONOMER | -
MNXR56605_i: pyruvate:ferredoxin 2-oxidoreductase (CoA-acetylating) | H(+) + CO(2) + reduced ferredoxin + acetyl-CoA(4-) ⇌ CoA + oxidized ferredoxin + pyruvate | intracellular | 1.2.7.-, 1.2.7.1 | Dfer_3509 or Dfer_3887 or Dfer_3995 or Dfer_5625 | -
MNXR4545_i: ATP:pyruvate 2-O-phosphotransferase | pyruvate + ATP ⇌ H(+) + ADP + phosphoenolpyruvate | intracellular | 2.7.1.40 | Dfer_3378 or Dfer_4382 or Dfer_0644 or MetaCyc_GI24_3392_MONOMER | -
MNXR1898_i: 2-phospho-D-glycerate hydro-lyase (phosphoenolpyruvate-forming) | H2O + phosphoenolpyruvate ⇌ 2-phospho-D-glycerate | intracellular | 4.2.1.11 | Dfer_4373 or MetaCyc_GI24_4412_MONOMER | -
MNXR4195_i: 2-Phospho-D-glycerate 2,3-phosphomutase | 3-phospho-D-glycerate ⇌ 2-phospho-D-glycerate | intracellular | 5.4.2.1, 5.4.2.4 | Dfer_3133 or Dfer_4375 or Dfer_5140 or MetaCyc_GI24_3143_MONOMER or MetaCyc_GI24_5183_MONOMER or MetaCyc_GI24_5424_MONOMER or MetaCyc_GI24_4414_MONOMER | -
MNXR4383_i: ATP:oxaloacetate carboxy-lyase (transphosphorylating;phosphoenolpyruvate-forming) | CO(2) + ADP + phosphoenolpyruvate ⇌ ATP + oxaloacetate | intracellular | 4.1.1.49 | Dfer_3929 | -
MNXR55831_i: GTP:oxaloacetate carboxy-lyase (adding GTP;phosphoenolpyruvate-forming) | H(+) + oxaloacetate + GTP ⇌ CO(2) + GDP(2-) + phosphoenolpyruvate | intracellular | 4.1.1.32 | Dfer_3929 | -
MNXR57656_i: ITP:oxaloacetate carboxy-lyase (adding ITP; phosphoenolpyruvate-forming) | H(+) + CO(2) + phosphoenolpyruvate + IDP ⇌ ITP(3-) + oxaloacetate | intracellular | 4.1.1.32, 4.1.1.49 | Dfer_3929 | -
MNXR3215_i: (S)-Lactate:NAD+ oxidoreductase | H(+) + NADH(2-) + pyruvate ⇌ (S)-lactate + NAD(+) | intracellular | 1.1.1.27 | MetaCyc_GI24_5054_MONOMER | -
MNXR60456_i: enzyme N6-(dihydrolipoyl)lysine:NAD+ oxidoreductase | H(+) + NADH(2-) + Enzyme N6-(lipoyl)lysine ⇌ dihydrolipoylprotein + NAD(+) | intracellular | 1.8.1.4 | Dfer_3995 or Dfer_0455 or Dfer_5752 or Dfer_5753 or Dfer_3509 or Dfer_3887 or Dfer_5625 | -
MNXR648_i: ethanol:NAD+ oxidoreductase | H(+) + NADH(2-) + acetaldehyde ⇌ ethanol + NAD(+) | intracellular | 1.1.1.1, 1.1.1.6, 1.1.1.71, 1.1.1.78 | - | -
MNXR39694_i: ATP:D-fructose-6-phosphate 1-phosphotransferase | H(+) + D-fructofuranose 1,6-bisphosphate(4-) + ADP ⇌ ATP + beta-D-fructofuranose 6-phosphate(2-) | intracellular | 2.7.1.11 | Dfer_3102 or Dfer_4571 or Dfer_4096 or MetaCyc_GI24_3111_MONOMER | -
MNXR39683_i: D-Fructose-1,6-bisphosphate 1-phosphohydrolase | H2O + D-fructofuranose 1,6-bisphosphate(4-) ⇌ beta-D-fructofuranose 6-phosphate(2-) + phosphate | intracellular | 3.1.3.11 | Dfer_4096 or Dfer_3102 or Dfer_4571 or MetaCyc_GI24_4130_MONOMER | -
MNXR35757_i: alpha-D-Glucose 6-phosphate ketol-isomerase | beta-D-fructofuranose 6-phosphate(2-) ⇌ alpha-D-glucose 6-phosphate(2-) | intracellular | 5.3.1.9 | Dfer_1231 or MetaCyc_GI24_1237_MONOMER | -
MNXR34277_i: alpha-D-Glucose 1-phosphate 1,6-phosphomutase | alpha-D-glucose 6-phosphate(2-) ⇌ alpha-D-glucose 1-phosphate(2-) | intracellular | 5.4.2.10, 5.4.2.2, 5.4.2.5, 5.4.2.6, 5.4.2.8 | Dfer_4939 or MetaCyc_GI24_4981_MONOMER | -
MNXR6501_i: alpha-D-Glucose 6-phosphate ketol-isomerase | alpha-D-glucose 6-phosphate(2-) ⇌ beta-D-glucose 6-phosphate(2-) | intracellular | 5.1.3.15, 5.3.1.9 | Dfer_1231 | -
MNXR31472_i: D-glucose-6-phosphate aldose-ketose-isomerase | beta-D-fructofuranose 6-phosphate(2-) ⇌ beta-D-glucose 6-phosphate(2-) | intracellular | 5.3.1.9 | Dfer_1231 or MetaCyc_GI24_1237_MONOMER | -
MNXR5673_i: ATP:beta-D-glucose 6-phosphotransferase | H(+) + beta-D-glucose 6-phosphate(2-) + ADP ⇌ beta-D-glucose + ATP | intracellular | 2.7.1.1, 2.7.1.2 | Dfer_3960 or Dfer_4328 | -
MNXR6549_i: D-glucose 1-epimerase | beta-D-glucose ⇌ alpha-D-glucose | intracellular | 5.1.3.3 | Dfer_2820 or MetaCyc_GI24_433_MONOMER or MetaCyc_GI24_5081_MONOMER or MetaCyc_GI24_2828_MONOMER | -
MNXR14890_i: ATP:alpha-D-glucose 6-phosphotransferase | H(+) + alpha-D-glucose 6-phosphate(2-) + ADP ⇌ ATP + alpha-D-glucose | intracellular | 2.7.1.1, 2.7.1.2 | Dfer_3960 or Dfer_4328 | -
MNXR14892_i: alpha-D-Glucose 6-phosphate phosphohydrolase | H2O + alpha-D-glucose 6-phosphate(2-) ⇌ phosphate + alpha-D-glucose | intracellular | 3.1.3.9 | Dfer_3960 or Dfer_4328 | -
MNXR14977_i: Polyphosphate:D-glucose 6-phosphotransferase | an oligophosphate + alpha-D-glucose ⇌ an oligophosphate + alpha-D-glucose 6-phosphate(2-) | intracellular | 2.7.1.63 | Dfer_3960 or Dfer_4328 | -
MNXR14975_i: Polyphosphate:D-glucose 6-phosphotransferase | beta-D-glucose + an oligophosphate ⇌ an oligophosphate + beta-D-glucose 6-phosphate(2-) | intracellular | 2.7.1.63 | Dfer_3960 or Dfer_4328 | -
MNXR18585_i: ADP:D-glucose 6-phosphotransferase | H(+) + AMP + beta-D-glucose 6-phosphate(2-) ⇌ beta-D-glucose + ADP | intracellular | 2.7.1.147 | Dfer_3960 or Dfer_4328 | -
MNXR18584_i: ADP:D-glucose 6-phosphotransferase | H(+) + AMP + alpha-D-glucose 6-phosphate(2-) ⇌ ADP + alpha-D-glucose | intracellular | 2.7.1.147 | Dfer_3960 or Dfer_4328 | -
MNXR39702_i: ADP:D-fructose-6-phosphate 1-phosphotransferase | H(+) + AMP + D-fructofuranose 1,6-bisphosphate(4-) ⇌ ADP + beta-D-fructofuranose 6-phosphate(2-) | intracellular | 2.7.1.146 | Dfer_3102 or Dfer_4096 or Dfer_4571 | -
MNXR4189_i: ATP:3-phospho-D-glycerate 1-phosphotransferase | 3-phosphonato-D-glyceroyl phosphate(4-) + ADP ⇌ 3-phospho-D-glycerate + ATP | intracellular | 2.7.2.3 | Dfer_2700 or MetaCyc_GI24_2707_MONOMER | -

Genes: Dfer_2688, Dfer_5696, MetaCyc_GI24_1711_MONOMER, MetaCyc_GI24_2695_MONOMER, MetaCyc_GI24_5748_MONOMER, Dfer_0072, Dfer_5034, MetaCyc_GI24_73_MONOMER, MetaCyc_GI24_2508_MONOMER, MetaCyc_GI24_2523_MONOMER, MetaCyc_GI24_4311_MONOMER, MetaCyc_GI24_4714_MONOMER, MetaCyc_GI24_5076_MONOMER, Dfer_3509, Dfer_3887, Dfer_3680, Dfer_3681, Dfer_3995, Dfer_5625, MetaCyc_GI24_3917_MONOMER, Dfer_3378, Dfer_4382, Dfer_0644, MetaCyc_GI24_3392_MONOMER, Dfer_4373, MetaCyc_GI24_4412_MONOMER, Dfer_3133, Dfer_4375, Dfer_5140, MetaCyc_GI24_3143_MONOMER, MetaCyc_GI24_5183_MONOMER, MetaCyc_GI24_5424_MONOMER, MetaCyc_GI24_4414_MONOMER, Dfer_1046, MetaCyc_GI24_1051_MONOMER, Dfer_3869, MetaCyc_GI24_3899_MONOMER, Dfer_3102, Dfer_4571, Dfer_4096, MetaCyc_GI24_3111_MONOMER, MetaCyc_GI24_4130_MONOMER, Dfer_1231, MetaCyc_GI24_1237_MONOMER, Dfer_4939, MetaCyc_GI24_4981_MONOMER, Dfer_3960, Dfer_4328, Dfer_2820, MetaCyc_GI24_433_MONOMER, MetaCyc_GI24_5081_MONOMER, MetaCyc_GI24_2828_MONOMER, Dfer_0455, Dfer_5752, Dfer_5753, Dfer_2700, MetaCyc_GI24_2707_MONOMER, Dfer_4994, MetaCyc_GI24_5036_MONOMER, Dfer_3929, MetaCyc_GI24_5054_MONOMER